376_genome (pavan-kumar-s/community_modelling): naringenin biosynthesis (engineered)
Organism: an organism or community that the file does not name
3 reactions and 3 genes.

reaction | equation | compartment | EC | gene rule | PMID
L-phenylalanine ammonia-lyase (trans-cinnamate-forming) | L-Phenylalanine -> NH3 + (E)-Cinnamate | cytosol | 4.3.1.23, 4.3.1.25 | NODE_10_100416_101915 or NODE_8_302866_304317 | -
L-tyrosine ammonia-lyase (trans-p-hydroxycinnamate-forming) | L-Tyrosine -> NH3 + 4-Coumarate | cytosol | 4.3.1.23, 4.3.1.25 | NODE_10_100416_101915 or NODE_8_302866_304317 | -
Ferulate:CoA ligase (AMP-forming) | ATP + CoA + Ferulate -> H+ + AMP + PPi + Feruloyl-CoA | cytosol | 6.2.1.34 | NODE_1_91993_89945 | -

Genes: NODE_10_100416_101915, NODE_8_302866_304317, NODE_1_91993_89945